One subsystem of blankName (saracardoso/Metabolic_Models), a genome-scale metabolic model of Homo sapiens: 1497 reactions.

reaction | equation | compartment | EC | gene rule | PMID
Transport of Myo-Inositol 1-Phosphate, Proton Symport | H+ [extracellular] + inositol-1-phosphate [extracellular] → H+ [cytosol] + inositol-1-phosphate [cytosol] | several | - | - | 8145081 Closed in the default model.
Boundary reactions, extracellular, closed by default: benzo[a]pyrene; naphthalene; aflatoxin B1; trichloroethene; bromobenzene; 7,12-dimethylbenz[a]anthracene; 4-(n-nitrosomethylamino)-1-(3-pyridyl)-1-butanone; 1-nitronaphthalene; 1,1-dichloroethylene; 1,2-dibromoethane; chylomicron; SMCFA-blood-pool; heptylic acid; nonanoic acid; undecylic acid; NEFA blood pool in; VLDL; chylomicron remnant; VLDL remnant; HDL remnant; NEFA blood pool out; phospholipids extracellular pool; PNP; thiamin-PPP; dihydroneopterin; heparan sulfate proteoglycan; hyaluronan biosynthesis, precursor 1; disialyl-T antigen; LPL; ADP-ribose; gamma-tocotrienol; ITP; dITP; chitin-component; 1-organyl-2-lyso-sn-glycero-3-phosphocholine; 10-formyl-THF; 10-formyl-THF-glu(5); 10-formyl-THF-glu(6); 10-formyl-THF-glu(7); fatty acid pool; 24R,25-dihyoxyvitamin D2; (24R)-24,25-dihydroxycalciol; 4-nitrocatechol; 4-hydroxy-tolbutamide; 4-nitrophenyl-sulfate; 5alpha-dihydrotestosterone-glucuronide; 5alpha-dihydrotestosterone-sulfate; hexaglutamyl-folate(DHF); 6beta-hydroxytestosterone; hexaglutamyl-folate(THF); heptaglutamyl-folate(THF); type III A glycolipid; type IIIAb; N-acetylglucosamine; acetylcholine; sialyl(1,3)-sialyl(2,6)-galactosylgloboside; sialyl(2,3)-sialyl(2,6)-galactosylgloboside; 3,8-LD1; disialylgalactosylgloboside; VI3NeuAc-nLc6Cer; 1-alkyl-2-lysoglycerol-3-phosphocholine; antipyrine; alpha-pinene-oxide; (+)-alpha-pinene; bilirubin-monoglucuronoside; CMP; coumarin; deoxyguanosine; digalactosylceramidesulfate; edaravone; deoxyribose; aflatoxin B1-exo-8,9-epoxide; ebastine; hydroxylated-ebastine; 16-glucuronide-estriol; estrone-glucuronide; III3Fuc-nLc6Cer; glycolipid; fucacgalfucgalacglcgalgluside heparan sulfate; IV3NeuAc,III3Fuc-nLc4Cer; IV3Neu5Ac,III4Fuc-Lc4Cer; fucfuc132galacglcgal14acglcgalgluside heparan sulfate; fucfucfucgalacglc13galacglcgal14acglcgalgluside heparan sulfate; fucfucfucgalacglcgal14acglcgalgluside heparan sulfate; lacto-N-fucopentaosyl-III-ceramide; fucgalfucgalacglcgalgluside heparan sulfate; fucosyl-galactosylgloboside; gal-glcnac-gal-globoside; galfuc12gal14acglcgalgluside heparan sulfate; galfucgalacglcgal14acglcgalgluside heparan sulfate; galgalfucfucgalacglcgalacglcgal14acglcgalgluside heparan sulfate; galgalgalthcrm heparan sulfate; (5-L-glutamyl)-L-amino acid; GD1c; GP1c; GP1calpha; GT1a; guanine; 4-hydroxy-17beta-estradiol; umbelliferone; 6-hydroxypaclitaxel; IDP; leukotriene A4; maltose; maltotriose; 3-mercaptolactate-cysteine-disulfide; nifedipine; hydroxy-nifedipine; 9-O-acetylated-GT3; hydroxide; (1R,2S)-naphthalene 1,2-oxide; [protein]-L-lysine; perillyl alcohol; (S)-3-sulfolactate; sphingosylphosphorylcholine; starch structure 1; starch structure 2; D-tagatose; paclitaxel; tolbutamide; trehalose; 3,5,3-triiodothyronine-4-sulfate; testosterone glucuronide; testosterone sulfate; tyramine-O-sulfate; 14-hydroxytetradecanoic acid; 16-hydroxyhexadecanoic acid; 19-hydroxytestosterone; galactosylglycerol; maltodecaose; phenylacetylglycine; XTP; itaconate; ADP-glucose; ADP-mannose; hyodeoxycholate; glycodeoxycholate; 4-nitrophenyl-phosphate; 5-L-gamma-glutamyl; agmatine; G00022; G00086; N-acetyl-D-mannosamine; spermine dialdehyde; G00040; G00079; G00083; V3(NeuAc)2-Gb5Cer; n5m2masn; glcnac-alpha-1,4-core 2.
Boundary reactions, extracellular, closed by default: eumelanin; core 5; core 7; core 8; 4-hydroxyretinoic acid; dolichol; albumin; Fatty Acid 9-Cis-Retinol; (4Z,7Z,10Z,13Z,16Z)-DPA; Ley Glycolipid; Leb Glycolipid; glycogenin G4G7; Glycogen, Structure 4 (Glycogenin-1,6-{2[1,4-Glc], [1,4-Glc]}); Glycogen, Structure 5 (Glycogenin-2[1,4-Glc]); (6Z,9Z)-octadecadienoic acid; 2-lysolecithin pool; (6Z,9Z,12Z,15Z,18Z,21Z)-THA; (9Z,12Z,15Z,18Z)-TTA; cholesterol-ester pool; cholest-5-ene-3beta,7alpha,24(S)-triol; cholest-5-ene-3beta,7alpha,25-triol; cholest-5-ene-3beta,7alpha,27-triol; 4-aminobutanal; 6-[(1S,2R)-1,2-dihydroxy-3-triphosphooxypropyl]-7,8-dihydropterin; dGMP; dGTP; glycerone; dTMP; dTTP; isomaltose; 3-keto-beta-D-galactose; lactose-6-phosphate; gamma-glutamyl-beta-cyanoalanine; gamma-glutamyl-3-aminopropiononitrile; prostaglandin H2; prostaglandin I2; dTDP; L-3-cyanoalanine; antichymotrypsin; antitrypsin; fibrinogen; haptoglobin; plasminogen; prothrombin; MAM00186s; chitobiose; prostaglandin B1; prostaglandin C1; prostaglandin C2; prostaglandin G2; malonyl-CoA; eicosanoyl-CoA; CoA; 3-oxodocosanoyl-CoA; spermine monoaldehyde; spermidine monoaldehyde 2; spermidine dialdehyde; spermidine monoaldehyde 1; maltopentaose; beta-casomorphin; beta-casomorphin (1-6); neocasomorphin; neocasomorphin (1-5); apelin-13; apelin-(1-12); maltoheptaose; maltononaose; 2,3-cyclic-UMP; 3-UMP; kinetensin; kinetensin 1-7; kinetensin 1-8; neuromedin N; neuromedin N(1-4); kinetensin 1-3; kinetensin 4-8; N-acetyl-seryl-aspartyl-lysyl-proline; N-acetyl-seryl-aspartate; lysyl-proline; hypochlorite; UDP-galactose; D-galactosyl-N-acylsphingosine; alloxan; alpha-CEHC-glucuronide; 3-carboxy-alpha-chromanol; Sebacoyl Carnitine; Malonyl Carnitine; Succinyl Carnitine; Adipoyl Carnitine; Suberyl Carnitine; Lauroyl Carnitine; Docosanedioicacid; Tetradecadienoyl Carnitine; D-alanyl-D-alanine; Beta-Glucans; Beta Glucan-Glycocholate Complex; Beta Glucan-Taurocholic Acid Complex; Beta Glucan-Taurodeoxycholic Acid Complex; Glycyl-Glycine; Gums; Guar Gum-Deoxyxholic Acid Complex; Guar Gum-Glycocholate Complex; Guar Gum-Taurocholic Acid Complex; Leucyl-Glycine; Leucylleucine; Pectin; Pectin-Deoxycholic Acid Complex; Pectin-Glycocholate Complex; Pectin-Taurocholic Acid Complex; Psyllium; Psillium-Glycocholic Acid Complex; Psyllium-Taurocholic Acid Complex; Psyllium-Taurodeoxycholic Acid Complex; S-Sulfo-L-Cysteine; dephospho-CoA; hypotaurine; phosphopantetheine; 5-methylthioadenosine; N-carbamoyl-L-aspartate; 3-ureidopropionate; orotidine-5-phosphate; (6Z,9Z)-octadecadienoylcarnitine; 3-Methyl-Thio-Propionate; 21-hydroxypregnenolone; 2-oxoadipate; 3-ureidoisobutyrate; dihydrothymine; Acetyl-L-Lysine; Acetyl-Threonine; 2-Hydroxyadipic Acid; 19-Hydroxyandrost-4-Ene-3,17-Dione; biliverdin; N-acetylmethionine; lipoxin B4; N-acetyl-L-alanine; N-acetyl-L-asparagine; 5,12,20-TriHETE; (9E)-octadecenoylcarnitine; N-formimino-L-glutamate; homocarnosine; 20-COOH-LTB4; 20-OH-LTB4; inositol-1-phosphate; N-acetyl-L-aspartate; N-(omega)-hydroxyarginine; saccharopine; Cia-5,8, Tetradecadienoic Acid; threonate; Acetyl Isoleucine (Chemspider Id: 9964364); N-Acetylleucine.
Boundary reactions, extracellular, closed by default: Acetylhomoserine; Phenylacetylglycine_phacgly; N-acetyl-L-glutamate; Glycerol 2-Phosphate; L-cysteate; OAA; Phenyllactate; (9E)-tetradecenoic acid; P-Cresol; P-Cresol Sulfate; Alanyl-Arginyl-Cysteine; Alanyl-Arginyl-Glycine; Alanyl-Asparaginyl-Leucine; Alanyl-Glycyl-Lysine; Alanyl-Histidyl-Alanine; Alanyl-Lysine-Threonine; Arginyl-Alanyl-Alanine; Arginyl-Alanine-Phenylalanine; Arginyl-Alanyl-Threonine; Arginyl-Arginine; Arginyl-Arginyl-Lysine; Arginyl-Arginyl-Metheonine; Arginyl-Cystinyl-Glycine; Arginyl-Cystinyl-Serine; Arginyl-Glutamyl-Glutamate; Arginyl-Glutamyl-Proline; Arginyl-Histidyl-Threonine; Arginyl-Leucyl-Phenylalanine; Arginyl-Lysyl-Aspartate; Arginyl-Phenylalanine-Arginine; Arginyl-Prolyl-Methionine; Arginyl-Prolyl-Threonine; Arginyl-Seryl-Serine; Argtyrval; Arginyl-Valyl-Cysteine; Arginyl-Valyl-Tryptophan; Asparaginyl-Asparaginyl-Arginine; Asparaginyl-Cysteinyl-Cysteine; Asparaginyl-Methionyl-Proline; Asparaginyl-Phenylalanyl-Aspartate; Asparaginyl-Phenylalanyl-Cysteine; Asparaginyl-Tyrosyl-Phenylalanine; Asparaginyl-Tyrosyl-Threonine; Asparaginyl-Alanyl-Arginine; Aspartyl-Asparaginyl-Glutamate; Aspartyl-Glutamate; Aspartyl-Glutamyl-Proline; Aspartyl-Glutamyl-Tryptophan; Aspartyl-Histidyl-Cysteine; Aspartyl-Histidyl-Proline; Aspartyl-Lysyl-Glutamate; Aspartyl-Lysyl-Histidine; Aspartyl-Methionyl-Aspartate; Aspartyl-Prolyl-Lysine; Aspartyl-Valyl-Asparagine; Cystyl-Asparaginyl-Methionine; Cystyl-Aspartyl-Phenylalanine; Cystyl-Cysteine; Cystyl-Glutaminyl-Methionine; Cystyl-Glutamyl-Histidine; Cystyl-Glutamyl-Tryptophan; Cystyl-Leucyl-Threonine; Cystyl-Seryl-Methionine; Cystyl-Tyrosyl-Asparagine; Glutaminyl-Asparaginyl-Glutamine; Glutaminyl-Histidyl-Histidine; Glutaminyl-Histidyl-Lysine; Glutaminyl-Lysyl-Lysine; Glutaminyl-Lysyl-Tryptophan; Glutaminyl-Prolyl-Glutamate; Glutaminyl-Tryptophanyl-Glutamate; Glutaminyl-Tyrosyl-Leucine; Glutaminyl-Arginyl-Leucine; Glutaminyl-Asparaginyl-Leucine; Glutamyl-Glutamate; Glutamyl-Isoleucyl-Lysine; Glutamyl-Leucine; Glutamyl-Methionine; Glutamyl-Methioninyl-Histidine; Glutamyl-Threonine; Glutamyl-Threonyl-Lysine; Glutamyl-Tryptophanyl-Alanine; Glycyl-Histidyl-Asparagine; Glycyl-Histidyl-Lysine; Glycyl-Lysyl-Cysteine; Glycyl-Lysyl-Phenylalanine; Glycyl-Tyrosyl-Lysine; Glycyl-Valyl-Histidine; Histidyl-Arginyl-Cysteine; Histidyl-Arginyl-Serine; Histidyl-Aspartate; Histidyl-Cystyl-Cysteine; Histidyl-Glutaminyl-Alanine; Histidyl-Glutamate; Histidyl-Glutamyl-Glutamine; Histidyl-Histidyl-Lysine; Histidyl-Lysyl-Alanine; Histidyl-Lysyl-Glutamate; Histidyl-Lysyl-Isoleucine; Histidyl-Lysyl-Threonine; Histidyl-Lysyl-Valine; Histidyl-Methionine; Histidyl-Methionyl-Glutamine; Histidyl-Phenylalanyl-Arginine; Histidyl-Prolyl-Lysine; Histidyl-Tryptophanyl-Histidine; Isoleucyl-Arginyl-Isoleucine; Isoleucyl-Asparaginyl-Histidine; Isolecyl-Aspartate; Isolecyl-Glutaminyl-Glutamate; Isolecyl-Prolyl-Lysine; Isolecyl-Seryl-Arginine; Isolecyl-Tryptophanyl-Tyrosine; Leucyl-Alanyl-Arginine; Leucyl-Asparaginyl-Aspartate; Leucyl-Aspartyl-Lysine; Leucyl-Leucyl-Tryptophan; Leucyl-Proline; Leucyl-Prolyl-Arginine; Leucyl-Seryl-Tryptophan; Leucyl-Tryptophan; Leucyl-Tryptophanyl-Arginine; Leucyl-Tyrosyl-Tyrosine; Leucyl-Valine; Lysyl-Arginyl-Leucine; Lysyl-Cysteinyl-Histidine; Lysyl-Glutaminyl-Phenylalanine; Lysyl-Glutamyl-Glutamate; Lysyl-Lysyl-Lysine; Lysyl-Phenylalanyl-Isoleucine; Lysyl-Tryptophanyl-Arginine; Lysyl-Tyrosyl-Isoleucine; Lysyl-Valyl-Phenylalanine; Lysyl-Valyl-Tryptophan; Methionyl-Arginyl-Leucine; Methionyl-Asparaginyl-Tyrosine; Methionyl-Glutaminyl-Tyrosine; Methionyl-Glycyl-Arginine; Methionyl-Histidyl-Lysine; Methionyl-Methionyl-Isoleucine; Methionyl-Phenylalanyl-Arginine; Methionyl-Tryptophanyl-Phenylalanine; Phenylalanyl-Asparaginyl-Methionine; Phenylalanyl-Aspartate; Phenylalanyl-Glutaminyl-Phenylalanine; Phenylalanyl-Leucine; Phenylalanyl-Leucyl-Aspartate; Phenylalanyl-Leucyl-Histidine; Phenylalanyl-Lysyl-Alanine; Phenylalanyl-Lysyl-Proline.
Boundary reactions, extracellular, closed by default: Phenylalanyl-Phenylalanine; Phenylalanyl-Phenylalaninyl-Asparagine; Phenylalanyl-Phenylalaninyl-Threonine; Phenylalanyl-Prolyl-Arginine; Phenylalanyl-Seryl-Tryptophan; Phenylalanyl-Threonyl-Lysine; Phenylalanyl-Tryptophanyl-Leucine; Phenylalanyl-Tyrosine; Phenylalanyl-Tyrosinyl-Glutamine; Phenylalanyl-Tyrosinyl-Lysine; Prolyl-Arginyl-Aspartate; Prolyl-Arginyl-Cysteine; Prolyl-Asparaginyl-Cysteine; Prolyl-Cysteine; Prolyl-Glutaminyl-Proline; Prolyl-Glutamatsyl-Lysine; Prolyl-Histidine; Prolyl-Histidyl-Tyrosine; Prolyl-Leucyl-Arginine; Prolyl-Lysyl-Proline; Prolyl-Phenylalanine; Prolyl-Prolyl-Arginine; Prolyl-Prolyl-Proline; Prolyl-Tryptophanyl-Lysine; Prolyl-Tryptophanyl-Threonine; Prolyl-Valyl-Glutamine; Seryl-Arginyl-Alanine; Seryl-Arginyl-Tryptophan; Seryl-Cysteinyl-Arginine; Seryl-Glycyl-Glutamate; Seryl-Lysyl-Histidine; Seryl-Phenylalanyl-Lysine; Seryl-Tryptophanyl-Histidine; Threonyl-Arginyl-Tyrosine; Threonyl-Asparaginyl-Tyrosine; Threonyl-Glutaminyl-Glutamate; Threonyl-Glutaminyl-Tyrosine; Threonyl-Histidinyl-Histidine; Threonyl-Isoleucyl-Arginine; Threonyl-Methionyl-Arginine; Threonyl-Phenylalanyl-Arginine; Threonyl-Seryl-Arginine; Threonyl-Threonyl-Arginine; Threonyl-Tyrosyl-Methionine; Tryptophanyl-Alanyl-Proline; Tryptophanyl-Arginyl-Alanine; Tryptophanyl-Aspartyl-Aspartate; Tryptophanyl-Glutaminyl-Glutamine; Tryptophanyl-Glutamyl-Glycine; Tryptophanyl-Glutamyl-Leucine; Tryptophanyl-Glutamyl-Proline; Tryptophanyl-Glutamyl-Tyrosine; Tryptophanyl-Glycyl-Leucine; Tryptophanyl-Glycyl-Phenylalanine; Tryptophanyl-Glycyl-Valine; Tryptophanyl-Histidyl-Methionine; Tryptophanyl-Isoleucyl-Lysine; Tryptophanyl-Isoleucyl-Tryptophan; Tryptophanyl-Leucyl-Valine; Tryptophanyl-Lysine; Tryptophanyl-Methionyl-Arginine; Tryptophanyl-Methionyl-Valine; Tryptophanyl-Phenylalanine; Tryptophanyl-Prolyl-Glycine; Tryptophanyl-Prolyl-Leucine; Tryptophanyl-Prolyl-Valine; Tryptophanyl-Seryl-Tyrosine; Tryptophanyl-Threonyl-Glutamate; Tryptophanyl-Threonyl-Isoleucine; Tryptophanyl-Threonyl-Tyrosine; Tryptophanyl-Tyrosyl-Glutamine; Tryptophanyl-Tyrosyl-Tyrosine; Tryptophanyl-Valyl-Aspartate; Tyrosyl-Alanine; Tyrosyl-Alaninyl-Phenylalanine; Tyrosyl-Arginyl-Glutamate; Tyrosyl-Arginyl-Serine; Tyrosyl-Aspartyl-Arginine; Tyrosyl-Cysteinyl-Glycine; Tyrosyl-Cysteinyl-Threonine; Tyrosyl-Glutamate; Tyrosyl-Leucyl-Arginine; Tyrosyl-Phenylalanyl-Tyrosine; Tyrosyl-Threonine; Tyrosyl-Tryptophanyl-Phenylalanine; Tyrosyl-Tyrosine; Tyrosyl-Valyl-Methionine; Valyl-Arginyl-Glycine; Valyl-Histidyl-Asparagine; Valyl-Leucyl-Phenylalanine; Valyl-Lysyl-Tyrosine; Valyl-Phenylalanyl-Arginine; Valyl-Prolyl-Tryptophan; Valyl-Seryl-Arginine; Valyl-Tryptophanyl-Phenylalanine; Valyl-Tryptophanyl-Valine; Valyl-Valine; Tryptophanyl-Glycyl-Aspartate; Hexanoate (N-C6:0); core 4; glcnac-alpha-1,4-core 1; de-Fuc form of PA6 (wo peptide linkage); cis-aconitate; O-methylhippurate; glycogenin G4G4; 5beta-cholestane-3alpha,7alpha,26-triol; 7alpha-hydroxycholest-4-en-3-one; 7alpha,12alpha-dihydroxycholest-4-en-3-one; Glycylleucine; Glycyl-Phenylalanine; D-glucarate; maltohexaose; 3-methylcrotonoylglycine; N-Acetyl-Tyrosine; Vanil-Lactate; N-Acetylvanilalanine; 2-Hydroxy-3-Methyl-Valerate; 2-Methyl-3-Hydroxy-Butyrate; 3-Methyl-Glutarate; Propionyl-Glycine; Mevalonate-Lactone; Tiglyl Glycine; Glutaconate; 3-Hydroxyisovaleric Acid; 3-Hydroxy-Adipate; 3-Hydroxy-Sebacic Acid; 3-Hydoxy-Suberic Acid; 5-Hydroxyhexanoic Acid; 7-Hydroxy-Octanoate; Ethylmalonic Acid; Hexanoyl-Glycine; Methyl-Succinate; Suberyl-Glycine; 7Z,10Z-Hexadecadienoic Acid; (Z,Z,Z)-7,10,13-Hexadecatrienoic Acid; Trans-Delta-2-Heptadecanoic Acid; Trans,Cis,Cis-2,11,14-Eicosatrienoic Acid; 5,8,11,14,17-Eicosapentenoic Acid; succinate semialdehyde; cholesterol-ester-palm; 15-deoxy-prostaglandin J2; tryptamine; N-methylsalsolinol; S-adenosylmethioninamine; apoB100; apoC1; apoC2; apoC3; Dopamine-4-O-Glucuronide; Dopamine-3-O-Glucuronide.
Boundary reactions, extracellular, closed by default: 4-S-Glutathionyl-5,6-Dihydroxyindoline; 5-S-Cysteinyldopamine; 5-S-glutathionyl-dopamine; 6,7-dihydroxy-1,2,3,4-tetrahydroisoquinoline; 1,2-dehydrosalsolinol; GD3; CMP-N-acetylneuraminate; GD2; GD1a; 5-S-glutathionyl-L-dopa; 5-S-Cysteinylglycine Dopa; 5-S-cysteinyldopa; GA1; Ganglioside Gm1; GM1b; GD1b; GT1b; 3-Dehydrochenodeoxychollyc acid; 7oxo-3alpha-hydroxy-5beta-cholan-24-oic acid; 3-Dehydrocholic acid; 3oxo-7alpha,12alpha-Dihydroxy-5beta-cholan-24-oic acid; 3-dehydro-Deoxycholate; 3-dehydro-Lithocholate; Cholic acid-24glucuronide, CA-24G; Cholic acid 3-sulfate; Chenodeoxycholic acid-24glucuronide, CDCA-24G; Chenodeoxycholic acid-3glucuronide, CDCA-3G; Deoxycholic acid-24glucuronide, CDA-24G; Deoxycholic acid-3glucuronide, CDA-3G; Deoxycholic acid 3-sulfate; Glycocholic acid 3-sulfate; Glycochenodeoxycholic acid 3-sulfate; Glycodeoxycholic acid 3-sulfate; Glycoursodeoxycholic acid 3-sulfate; Hyocholic acid-24glucuronide, HCA-24G; Hyocholic acid-6glucuronide, HCA-6G; Hyodeoxycholic acid-24glucuronide, HDCA-24G; Hyodeoxycholic acid-6glucuronide, HDCA-6G; Hyocholic acid; gamma-Muricholate; Lithocholic acid-24glucuronide, CDCA-24G; Lithocholic acid-3glucuronide, CDCA-3G; Lithocholic acid 3-sulfate; Taurocholic acid 3-sulfate; Taurochenodeoxycholic acid 3-sulfate; Taurodeoxycholic acid 3-sulfate; Taurohyocholic acid; N-(3alpha,6alpha,7alpha-Trihydroxy-5beta-cholan-24-oyl)taurine; Tauroursodeoxycholic acid 3-sulfate; 12-HT or M-VI, 12-hydroxy tacrolimus; 13,31-O-Didesmethyl-tacrolimus; 13-O-desmethyl tacrolimus, 13-DMT or M-I; 1,4-Dihydroxy-midazolam; 13,15-O-didesmethyl tacrolimus; 15,31-O-Didesmethyl-tacrolimus; 15-DMT or M-III, 15-O-desmethyl tacrolimus; 1-hydroxy S-ibuprofen; 1-hydroxy S-ibuprofen-glucuronide; 1'-OH-midazolam-glucuronide; 1'-OH-midazolam; 2-hydroxy-atorvastatin-acid / ortho-hydroxy-atorvastatin acid; 2-hydroxy-atorvastatin-acyl-glucuronide; 2-hydroxy-atorvastatin-lactone / ortho-hydroxy-atorvastatin lactone; 2-hydroxy-atorvastatin-lactone-glucuronide; 2-hydroxy-R-ibuprofen; 2-hydroxy-S-ibuprofen; 2-hydroxy S-ibuprofen-glucuronide; 31-DMT or M-II, 31-O-desmethyl tacrolimus; 3'-alpha,5'beta-dihydroxy-pravastatin / 3'-alpha5'beta6'beta-trihydroxy pravastatin; 3',5'-dihydrodiol-simvastatin-lactone form; 3-hydroxy R-ibuprofen; 3-hydroxy S-ibuprofen; 3-hydroxy S-ibuprofen-glucuronide; 3''-hydroxy-lovastatin acid form; 3'-hydroxy-simvastatin-acid form; 3-alpha-iso-pravastatin; 3-hydroxy-acetaminophen; 4-beta-OH-gliclazide; 4-hydroxy-atorvastatin-acid / para-hydroxy-atorvastatin acid; 4-hydroxy-atorvastatin-lactone / para-hydroxy-atorvastatin lactone; 4-OH-midazolam-glucuronide; 4-OH-midazolam; 3-keto-5,6,-dihydroxy-pravastatin; 5,6-epoxy-3-alpha-iso-pravastatin; 5-hydroxy-fluvastatin; 5-hydroxy-fluvastatin-glucuronide; 6-alpha-OH-gliclazide; 6-beta-OH-gliclazide; 6-beta-OH-gliclazide-glucuronide; 6'-beta-carboxy-simvastatin-acid form; 6-epipravastatin; 6'-beta-hydroxy-methyl-simvastatin-acid form; 6'-beta-hydroxy simvastatin acid; 6-hydroxy-fluvastatin; 6-hydroxy-fluvastatin-glucuronide; 7-alpha-OH-gliclazide; 7-beta-OH-gliclazide; 7-beta-OH-gliclazide-glucuronide; 7-hydroxy-3-alpha-iso-pravastatin; acetaminophen/paracetamol; Acetaminophen glucuronide; acetaminophen-glutathione-conjugate; AM19 (cyclosporine); AM1A4N (cyclosporine); AM1Ac (cyclosporine); AM1A (cyclosporine); AM1AL (cyclosporine); AM1c4N9 (cyclosporine); AM1c9 (cyclosporine); AM1c (cyclosporine); AM1c-glucuronide (cyclosporine); AM1 (cyclosporine); AM4N9 (cyclosporine); AM4N (cyclosporine); AM9 (cyclosporine); atorvastatin-acid; atorvastatin-lactone; R-carboxy ibuprofen; S-carboxy ibuprofen; S-carboxy ibuprofen glucuronide; carboxy-gliclazide; cerivastatin; cerivastatin-M1; cerivastatin-M23; cerivastatin-M24; cyclosporine; cyclosporine-sulphate; cysteine-conjugate-acetaminophen; deoxy-fluvastatin-dinor; N-desisopropyl-fluvastatin; dehydro-gliclazide; desacyl dehydro-pravastatin; 31-O-Desmethyl,19-Hydroxy,37, 39-Epoxy-tacrolimus; fluvastatin; des-isopropyl-dihydro-fluvastatin-tetranor; des-isopropyl-dihydro-fluvastatin-tetranor-glucuronide; glucuronide-conjugate of 3-methoxy-acetaminophen; Gliclazide; glucuronide-thiomethyl-acetaminophen conjugate; ibuprofen-R; ibuprofen-S; ibuprofen acyl glucuronide; Losartan-E3174/ losartan-M6; Losartan; Losartan-N1-glucuronide; Losartan-M1; Losartan-M2; Losartan-M4 (glucuronide derivative); Losartan-M5; Losartan-N2-glucuronide / Losartan-M7; Midazolam; Midazolam-glucuronide; acetaminophen-mercapturate-conjugate/N-acetyl-cysteine-acetaminophen; Methyl-hydroxy-gliclazide.
Boundary reactions, extracellular, closed by default: N-desmethyl-rosuvastatin; acid metabolite of nifedipine; lactone form of nifedipine; Nitropyridine metabolite of nifedipine; hydroxy metabolite of nifedipine; oxypurinol-1-riboside; oxypurinol-7-riboside; des-isoproylpropionic-acid-fluvastatin; pitavastatin; pitavastatin-lactone; pitavastatin-M3; pravastatin; pravastatin glucuronide; rosuvastatin; rosuvastatin-5S-lactone; sulphate-conjugate-3-methoxy-acetaminophen; simvastatin lactone form; simvastatin dihydroxy acid form; sulphate-conjugate of thiomethyl-acetaminophen; sulphate-conjugate-acetaminophen; Tacrolimus; taurine conjugate of S-ibuprofen; threo-isomer of fluvastain; trans-lactone-fluvastatin; Torasemide; Torasemide-M1; Torasemide-M3; Torasemide-M5; triol metabolite of pravastatin; thiomethyl-sulphoxide-acetaminophen-glucuronide; thiomethyl-sulphoxide-acetaminophen-sulphate; 1,2-diacylglycerol-chylomicron pool; fatty acid-chylomicron pool; 1-acylglycerol-chylomicron pool; 1,2-diacylglycerol-VLDL pool; fatty acid-VLDL pool; 1-acylglycerol-VLDL pool; fatty acid-uptake pool; (7Z)-octadecenoic acid; (7Z)-tetradecenoic acid; 7-palmitoleic acid; 9-heptadecylenic acid; bile-PC pool; carbonate; 20-hydroxy-arachidonate; steroids; xenobiotics; 1,2-diacylglycerol-LD-PC pool; N-formyl-L-glutamate; dehydrocholic acid; omega-muricholic acid; taurohyocholic acid; glycohyocholic acid; glycohyodeoxycholic acid; glycodehydrocholic acid; hyocholic acid; tauro-omega-muricholic acid; taurodehydrocholic acid; tauro-hyodeoxycholic acid.
Boundary reactions, extracellular, both ways: TAG-extraction; propanoate; butyrate; valeric acid; hexanoic acid; octanoic acid; decanoic acid; glucose; linoleate; linolenate; phytanic acid; histidine; isoleucine; leucine; lysine; methionine; phenylalanine; threonine; tryptophan; valine; H2O; O2; HDL; LDL; LDL remnant; CO2; alanine; asparagine; glutamine; tyrosine; cysteine; arginine; glycine; proline; serine; aspartate; glutamate; Pi; NH3; sulfate; urate; Fe2+; HCO3-; H+; choline; ethanolamine; glycerol; acetate; ornithine; sulfite; methylimidazoleacetic acid; 4-aminobutyrate; dopamine; noradrenaline; 5-hydroxy-L-tryptophan; adrenaline; Fe3+; D-aspartate; D-alanine; ethanol; 5-formyl-THF; lactose; H2S; 1-methylnicotinamide; thiamin-P; heme; biotin; biocytin; keratan sulfate I; keratan sulfate I, degradation product 1; keratan sulfate II (core 2-linked); keratan sulfate II (core 4-linked); chondroitin sulfate A (GalNAc4S-GlcA) proteoglycan; chondroitin sulfate B - dermatan sulfate (IdoA2S-GalNAc4S) proteoglycan; chondroitin sulfate C (GalNAc6S-GlcA) proteoglycan; chondroitin sulfate D (GlcNAc6S-GlcA2S) proteoglycan; chondroitin sulfate E (GalNAc4,6diS-GlcA) proteoglycan; hyaluronate; de-Fuc form of PA6; PA6; n2m2nmasn; sialyl-Tn antigen; estradiol-17beta 3-glucuronide; sarcosine; acetoacetate; pyruvate; (R)-3-hydroxybutanoate; L-lactate; D-lactate; mannose; xylitol; fructose; galactose; nicotinate; riboflavin; pyridoxine; pantothenate; folate; retinol; iodide; nitrite; chloride; alpha-tocopherol; alpha-tocotrienol; gamma-tocopherol; ascorbate; thiamin; hydrogen-cyanide; homoserine; leukotriene F4; oxalate; lipoic acid; glucosamine; selenate; 2-acetyl-1-alkyl-sn-glycero-3-phosphocholine; citrulline; D-xylose; glycophosphatidylinositol-(GPI)-anchored-protein-precursor; 13-cis-retinoyl-glucuronide; 25-hydroxyvitamin D2; calcidiol; 2-hydroxybutyrate; 2-methylcitrate; 3,4-dihydroxyphenylethyleneglycol; L-dopa; cGMP; L-3-amino-isobutanoate; D-3-amino-isobutanoate; 4-hydroxy-debrisoquine; 4-hydroxyphenylacetate; isocaproic-aldehyde; 4-pyridoxate; 5-alpha-dihydrotestosterone; pentaglutamyl-folate(DHF); 5-hydroxy-omeprazole; 5-methyl-THF; pentaglutamyl-folate(THF); heptaglutamyl-folate(DHF); L-arabitol; acetaldehyde; acetone; adenine; adenosine; ADP; ADP-ribose-2-phosphate; etiocholan-3alpha-ol-17-one 3-glucuronide; AKG; beta-alanine; aldosterone; AMP.
Boundary reactions, extracellular, both ways: androsterone; androsterone-glucuronide; 20alpha-hydroxy-4-pregnen-3-one; aquacob(III)alamin; L-arabinose; bilirubin-bisglucuronoside; bilirubin; cAMP; beta-carotene; (-)-trans-carveol; cys-gly; cholate; glycocholate; taurocholate; glycochenodeoxycholate; taurochenodeoxycholate; cholesterol; citrate; CO; creatine; cytosine; L-carnitine; cortisol; corticosterone; cytidine; deoxycytidine; deoxyadenosine; debrisoquin; dehydroascorbic acid; dehydroepiandrosterone sulfate; dihydrofolate; deoxyinosine; 2,6-dimethylheptanoyl-carnitine; dopamine-3-O-sulfate; deoxyuridine; estradiol-17beta; estrone 3-sulfate; formate; 6-deoxy-L-galactose; globoside; GD1beta; GDP; betaine; glycerate; GMP; GQ1b; GQ1balpha; guanosine; GSSG; GSH; GTP; H2O2; hypoxanthine; IMP; inositol; inosine; cystine; leukotriene B4; leukotriene C4; LTD4; leukotriene E4; limonene; methanol; L-metanephrine; methylglyoxal; NAD+; NADP+; nicotinamide; NO; norepinephrine sulfate; O2-; 9-O-acetylated-GD3; omeprazole; phenylacetylglutamine; progesterone; prostaglandin D2; prostaglandin E1; prostaglandin E2; prostaglandin F2alpha; pyridoxamine; pyridoxal; ribitol; retinoate; retinoyl-glucuronide; ribose; sphinganine-1-phosphate; sphingosine-1-phosphate; serotonin; succinate; sucrose; taurine; thiocyanate; THF; thymine; thymidine; thyroxine; triiodothyronine; testosterone; thiosulfate; thromboxane A2; UDP; UMP; uracil; urea; uridine; UTP; vitamin D2; vitamin D3; 12-hydroxydodecanoic acid; estriol; etiocholanolone; D-ornithine; D-arginine; D-ribulose; creatinine; glucose-1,6-bisphosphate; L-iduronic acid; D-glucitol; G00032; orotate; pyridoxal-phosphate; xanthurenate; homovanillate; G00082; coproporphyrin I; coproporphyrin III; gpi_sig; dgpi_prot heparan sulfate; dem2emgacpail_prot heparan sulfate; 3-deoxy-D-glycero-D-galacto-2-nonulosonic acid; mem2emgacpail_prot heparan sulfate; m3gacpail_prot heparan sulfate; spermine; glycogen; adrenic acid; eicosanoate; arachidonate; ATP; DPA; ceramide-1P pool; DHA; 1,2-diacylglycerol-LD-TAG pool; dihomo-gamma-linolenate; omega-3-arachidonic acid; elaidate; (S)-Glycerate; palmitate; palmitolate; cerotic acid; histamine.
Boundary reactions, extracellular, both ways: margaric acid; lignocerate; gamma-linolenate; 1-acylglycerol-3P pool; nervonic acid; stearate; oleate; PC-LD pool; PE-LD pool; PG-CL pool; Phytanate; PS-LD pool; pentadecylic acid; retinyl-ester; stearidonic acid; TAG-VLDL pool; (9Z,12Z,15Z,18Z,21Z)-TPA; (6Z,9Z,12Z,15Z,18Z)-TPA; EPA; myristic acid; cis-vaccenic acid; CTP; DHAP; FAD; formaldehyde; glucose-1-phosphate; 3-ketolactose; uroporphyrinogen I; coproporphyrinogen I; GM2; GM1; PRPP; UDP-glucose; CDP; apoA1; Chenodeoxycholate; taurolithocholate; glycolithocholate; tauroursodeoxycholate; glycoursodeoxycholate; sulfochenodeoxycholate; lithocholate; ursodeoxycholate; sulfoglycolithocholate; sulfotaurolithocholate; reverse triiodthyronine; prostaglandin A1; prostaglandin A2; prostaglandin B2; prostaglandin E3; prostaglandin F1alpha; hypothiocyanite; Cyanosulfurous Acid Anion; Cyanate; nitryl-chloride; gamma-CEHC-glucuronide; gamma-carboxyethyl-hydroxychroman; ceramide pool; hepoxilin A3; 3-Hydroxy Butyryl Carnitine; 3-Hydroxydodecanoylcarnitine; 3-Hydroxydecanoylcarnitine; 3-Hydroxyhexadecenoylcarnitine; 3-Hydroxyhexadecanoylcarnitine; 3-Hydroxy-Isovaleryl Carnitine; 3-Hydroxyoctadecadienoylcarnitine; 3-Hydroxyoctadecanoyl Carnitine; 3-Hydroxy-Tetradecanoyl Carnitine; 3-Hydroxy Tetradecenoyl-7-Carnitine; 3-Hydroxy Trans7,10-Hexadecadienoyl Carnitine; 3-Hydroxy Trans5,8Tetradecadienoyl Carnitine; Decanoyl Carnitine; Dodecanedioyl Carnitine; Hexadecanedioic Acid Mono-L-Carnitine Ester; O-butanoylcarnitine; Tiglyl Carnitine; Glutaryl Carnitine; Hexanoyl Carnitine; L-octanoylcarnitine; cis-erucic acid; behenic acid; Isovaleryl Carnitine; trans-4-hydroxy-L-proline; carnosine; 3alpha,12alpha-dihydroxy-5beta-cholanate; Glycylsarcosine; taurodeoxycholate; cysteamine; FMN; pantetheine; ubiquinone; ubiquinol; 4-hydroxyphenylpyruvate; 3-methyl-2-oxobutyrate; 2-oxo-3-methylvalerate; 4-methyl-2-oxopentanoate; 5-oxoproline; SAH; AICAR; anthranilate; 2-phospho-D-glycerate; 5-hydroxyindoleacetate; phosphocholine; L-cystathionine; dCMP; dimethylglycine; ethanolamine-phosphate; sn-glycerol-3-PC; glyceraldehyde; guanidinoacetate; homocysteine; isocitrate; 4-hydroxy-2-quinolinecarboxylic acid; L-2-aminoadipate; kynurenine; PEP; quinolinate; xanthosine-5-phosphate; xanthosine; 3-phospho-D-glycerate; 3-hydroxyanthranilate; UDP-glucuronate; 3-hydroxy-L-kynurenine; nicotinate ribonucleotide; sn-glycerol-3-phosphate; argininosuccinate; O-acetylcarnitine; O-propanoylcarnitine; octadecenoylcarnitine(5); stearoylcarnitine; L-palmitoylcarnitine; palmitoleoyl-carnitine; 8,9-EET; 12(S)-HPETE; 15(S)-HPETE; 15-Keto-Prostaglandin F2A; 4-hydroxyphenyllactate; 3-hydroxyisobutyrate; hydracrylate; 3-(3-Hydroxy-Phenyl)Propionate Hydroxy Derivative Glucuronide; 3-Methylhistidine; 4-acetamidobutanoate; gamma-butyrobetaine; 5,6-Dihydrouracil; 5(S)-HPETE; provitamin D3; Acetyl-Glycine; N-acetylornithine; Adipic Acid; SAM.
Boundary reactions, extracellular, both ways: (S)-2-aminobutanoate; 13(S)-HPODE; 5(S)-HETE; prostaglandin J2; lipoxin A4; anandamide; 5,6-EET; 11,12-EET; 14,15-EET; 9(10)-EpOME; 12(13)-EpOME; 6-oxo-prostaglandin F1alpha; beta-hydroxy-beta-methylbutyrate; 3-O-methyldopa; 6-trans-LTB4; 15(S)-HETrE; 15-deoxy-PGD2; androsterone sulfate; 15(S)-HEPE; leukotriene B5; 14,15-DiHETE; cortisone; Dodecanedioic Acid; methylmalonate; Hexadecanediocacid; homogentisate; Homocitrulline; hexanoyl-CoA; linoleic-carnitine; L-pipecolate; (R)-mevalonate; L-hydroxylysine; Sebacicacid; Suberic Acid; N6,N6,N6-trimethyl-L-lysine; tetradecenoylcarnitine(5); thromboxane B2; urocanate; 10-HETE; 1-Vaccenoyl-Cholesterol, Cholesterol-Ester (18:1, Delta 11); 1-Linoleoyl-Cholesterol, Cholesterol-Ester (18:2, Delta 9, 12); 1-Gamma-Linolenoyl-Cholesterol, Cholesterol-Ester (18:3, Delta 6, 9, 12); Cholesteryl Arachidonate, Cholesterol-Ester (20:4, Delta 5,8,11,14); 1-Timnodnoyl-Cholesterol, Cholesterol-Ester (20:5, Delta 5,8,11,14,17); Cholesteryl Docosahexanoate, Cholesterol-Ester (22:6, Delta 4,7,10,13,16,19); 3-(3-Hydroxy-Phenyl)Propionate; 3-methoxytyramine; 5-aminolevulinate; D-Arabitol; allantoin; cis-gondoic acid; lauric acid; glycolate; phenylacetate; 3-phosphoserine; hippurate; benzoate; normetanephrine; 16alpha-hydroxyestrone; retinal; maltotetraose; L-Prolinylglycine; dihydrobiopterin; tetrahydrobiopterin; Arginyl-Glycyl-Glycine; Asparaginyl-Tyrosyl-Glycine; Histidyl-Lysyl-Lysine; Isolecyl-Glycyl-Arginine; SM pool; L-Homocystine; F1alpha; N-acetylgalactosamine; N-acetylneuraminate; creatine-phosphate; azelaic acid; 3alpha,7alpha-dihydroxy-5beta-cholestanate; 3alpha,7alpha,12alpha-trihydroxy-5beta-cholestanate; 7-Ketolithocholate; 2-oxobutyrate; D-gluconic acid; fumarate; Glycylproline; malate; PPi; indoleacetate; NH4+; galactitol; glucuronate; putrescine; spermidine; xanthine; 4-hydroxybenzoate; 3,4-dihydroxyphenylacetate; phenylpyruvate; tyramine; 2-hydroxyphenylacetate; lanosterol; vanillylmandelate; glyoxalate; 2-methylbutyrylglycine; isovalerylglycine; Succinylacetone; 2-Hydroxy-Isovalerate; 2-Methyl-3-Hydroxy-Valerate; 3-Hydroxy-3-Methyl-Glutarate; 3-Methyl-Glutaconate; 3-Hydroxy-Glutarate; 4-Hydroxy-Butyrate; isobutyrylglycine; N-acetyl-L-cysteine; 4-coumarate; 15(R)-HEPE; ecgonine-methyl ester; 12-hydroxy-arachidonate; 18-hydroxy-arachidonate; squalene; 5-guanidino-2-oxopentanoate; 4-androstene-3,17-dione; dehydroepiandrosterone; 16alpha-hydroxydehydroepiandrosterone; 5alpha-androstane-3,17-dione; 5alpha-androstane-3alpha,17beta-diol; estrone; 2-hydroxyestrone; 2-hydroxyestradiol-17beta; 2-methoxyestrone; 2-methoxyestradiol-17beta; 21-hydroxyallopregnanolone; 11-deoxycortisol; 11-deoxycorticosterone; pregnenolone; allopregnanolone; 17alpha-hydroxyprogesterone; 17alpha-hydroxypregnenolone; 5alpha-pregnane-3,20-dione; pregnenolone sulfate; 17alpha-hydroxypregnenolone sulfate; 24-hydroxycholesterol; 26-hydroxycholesterol; 25-hydroxycholesterol; desmosterol; cholesterol-sulfate; 3-iodo-L-tyrosine; 3,5-diiodo-L-tyrosine; 13-cis-retinoate; 9-cis-retinoate; 2,5-dihydroxybenzoate; 3,4-dihydroxymandelate; formyl-N-acetyl-5-methoxykynurenamine; peroxynitrite.
Boundary reactions, extracellular, both ways: (18R)-HEPE; 5(S)-HEPE; 5,15-DiHETE; 11-dehydro-thromboxane B2; 4-hydroxy-2-nonenal; homocysteine-thiolactone; gamma-glutamyl-cysteine; N8-acetylspermidine; 5-methoxytryptophol; melatonin; 6-hydroxymelatonin; picolinic acid; salsolinol; uroporphyrin I; N-methylhistamine; porphobilinogen; 1,3-diaminopropane; methylamine; propane-1,2-diol; L-xylulose; D-xylulose; malonic-dialdehyde; sphingosine; hexadecenoylcarnitine(9); imidazole-4-acetate; 5-hydroxytryptophol; 5,10-methylene-THF; protoporphyrin; aminoacetone; quinonoid dihydrobiopterin; sphinganine; selenomethionine; N1-acetylspermidine; calcitriol; pristanic acid; 12,13-hydroxyoctadec-9(z)-enoate; 9,10-hydroxyoctadec-12(Z)-enoate; fructose-1,6-bisphosphate; cocaine; 5-amino-2-oxopentanoic acid; apoE; Dopamine 4-O-Sulphate; glucosylceramide pool; GM3; 3,4-Dihydroxyphenylethanol; PI pool; 12(S)-HHT; Galactosyl Glucosyl Ceramide; NADH; Ursodeoxycholic acid 3-sulfate; 3'-S-hydroxy-pravastatin; 3'-S-hydroxy-pravastatin-tetranor; 6'-beta-hydroxy-lovastatin lactone form; 6'-exomethylene-lovastatin-acid form; 6'-exomethylene-lovastatin lactone form; allopurinol; 3'-hydroxy-iso-delta-4',5'-hydroxy acid form of lovastatin; lovastatin lactone form; oxypurinol; 1-alpha,25-dihydroxyvitamin D2; 2-arachidonoylglycerol; TAG-chylomicron pool; (10Z)-heptadecenoic acid; (11Z,14Z)-eicosadienoic acid; (11Z,14Z,17Z)-eicosatrienoic acid; (13Z)-eicosenoic acid; (13Z)-octadecenoic acid; (13Z,16Z)-docosadienoic acid; 10,13,16,19-docosatetraenoic acid; 10,13,16-docosatriynoic acid; 12,15,18,21-tetracosatetraenoic acid; 13,16,19-docosatrienoic acid; 8,11-eicosadienoic acid; 9-eicosenoic acid; cis-cetoleic acid; henicosanoic acid; mead acid; nonadecylic acid; physeteric acid; tricosanoic acid; tridecylic acid; ximenic acid; retinyl palmitate; biomass; chenodiol; LacCer pool; arachidonate derivatives.

Subsystem: Exchange/demand reactions